One subsystem of Enterobacter-Hormaechei (paromita98/RECONSTRUCTION-OF-GENOME-SCALE-METABOLIC-MODEL), a genome-scale metabolic model of Enterobacter hormaechei: 4 reactions and 6 genes.

- ATP + L-Lyxulose → H+ + ADP + L-Xylulose 5-phosphate in the cytosol. ATP:L-xylulose 5-phosphotransferase (EC 2.7.1.53), encoded by NZ_CP035385_1_4636266_4637720.
- L-ribulose-5-phosphate ⇌ L-Xylulose 5-phosphate in the cytosol. L-ribulose-5-phosphate 3-epimerase (EC 5.1.3.22), encoded by NZ_CP035385_1_452114_452956 or NZ_CP035385_1_4638409_4639260.
- L-ribulose-5-phosphate ⇌ D-Xylulose5-phosphate in the cytosol. L-ribulose-5-phosphate 4-epimerase (EC 5.1.3.4), encoded by NZ_CP035385_1_452967_453650 or NZ_CP035385_1_4639263_4639952 or NZ_CP035385_1_691715_691026.
- ATP + 3-Dehydro-L-gulonate → H+ + ADP + 3-keto-L-gulonate-6-phosphate in the cytosol. ATP:3-dehydro-L-gulonate 6-phosphotransferase (EC 2.7.1.53), encoded by NZ_CP035385_1_4636266_4637720.

Subsystem: L-lyxose degradation